EMBL GEMs Anaerovorax odorimutans DSM 5092: Exchange and demand reactions
Organism: Anaerovorax odorimutans DSM 5092
118 reactions.

Boundary reactions, extracellular space, both ways: H2O; H+; 2-Phosphoglycolate; D-Glycerate 2-phosphate; L-Leucine; 3-Methylbutanoic acid; L-alanine-D-glutamate-meso-2,6-diaminoheptanedioate; L-Alanine; Chloride; L-alanine-D-glutamate-meso-2,6-diaminoheptanedioate-D-alanine; 4-Aminobutanoate; Acetoacetate; Acetaldehyde; Acetate; Choline; Phosphate; Riboflavin; Ammonium; D-Alanyl-D-alanine; D-Alanine; Glycine; L-Serine; L-Threonine; L-Arginine; N-Acetyl-D-glucosamine(anhydrous)N-Acetylmuramic acid; Fe3+; L-Lysine; Ornithine; L-Phenylalanine; Arsenite; Arsenate; Potassium; L-Proline; Beta-Alanine; Methanol; Butyrate (n-C4:0); Benzoate; Calcium; 1,5-Diaminopentane; Choline sulfate; Citrate; Magnesium; Mn2+; Co2+; Zinc; Succinate; Formate; CO2; Cytosine; Cu2+; O2; L-Glutamate; Decanoate (n-C10:0); Deoxyribose; D-Serine; D-Galacturonate; Tetradecanoate (n-C14:0); Ethanolamine; Ethanol; H2; Fe2+; Glycerophosphoglycerol; Galactitol; Reduced glutathione; D-Glucuronate; Glycine betaine; Glycolate; Glycerol; Guanine; Hydrogen sulfide; L-Histidine; 4-Hydroxyphenylacetate; Hypoxanthine; Hexanoate (n-C6:0); Indole 3 acetaldehyde; L-Isoleucine; Maltoheptaose; Two linked disacharide pentapeptide murein units (uncrosslinked, middle of chain); Two disacharide linked murein units, pentapeptide crosslinked tetrapeptide (A2pm->D-ala) (middle of chain); Two disacharide linked murein units, pentapeptide corsslinked tripeptide (A2pm->A2pm) (middle of chain); Three linked disacharide pentapeptide murein units (uncrosslinked, middle of chain); Three disacharide linked murein units (pentapeptide crosslinked tetrapeptide (A2pm->D-ala) tetrapeptide corsslinked tetrapeptide (A2pm->D-ala)) (middle of chain); Two disacharide linked murein units, tetrapeptide corsslinked tetrapeptide (A2pm->D-ala) (middle of chain); Three disacharide linked murein units (tetrapeptide crosslinked tetrapeptide (A2pm->D-ala) & tetrapeptide corsslinked tetrapeptide (A2pm->D-ala)) (middle of chain); Two linked disacharide pentapeptide and tetrapeptide murein units (uncrosslinked, middle of chain); Two linked disacharide tetrapeptide murein units (uncrosslinked, middle of chain); Two linked disacharide tetrapeptide and tripeptide murein units (uncrosslinked, middle of chain); Two linked disacharide pentapeptide and tripeptide murein units (uncrosslinked, middle of chain); L-Methionine; L methionine R oxide; Molybdate; Undecaprenyl-diphospho-N-acetylmuramoyl-(N-acetylglucosamine)-L-ala-D-glu-meso-2,6-diaminopimeloyl-D-ala-D-ala; Undecaprenyl diphosphate; Nitrogen; NMN; Nitrite; Nitrate; Nitric oxide; Octanoate (n-C8:0); Phenylacetic acid; Phthiocerol dimycocerosate A (Mtb); Propionate (n-C3:0); Putrescine; Pyruvate; Sulfate; L-Valine; Spermidine; Urea; D-Ribose; Sulfur; Toluene; Thiosulfate; Tetradecenoate (n-C14:1); Undecaprenyl phosphate; Uracil.

Boundary reactions, cytosol, leaves the system: 4-Hydroxy-benzyl alcohol; 5'-deoxyribose; Molybdate.